Ubiquinone and other terpenoid-quinone biosynthesis in Alistipes sp. 56_sp_Nov_56_25
Subsystem of 1896969.0 (lanl/friendlyNets), a genome-scale metabolic model of Alistipes sp. 56_sp_Nov_56_25. It holds 11 reactions and 5 genes.
The model file names no subsystems; reactions are grouped by the subsystem or pathway that their identifiers have in BiGG, VMH, KEGG or MetaCyc, so a group may be only a fragment of its pathway.

- 2-Oxoglutarate + L-Tyrosine <=> L-Glutamate + p-hydroxyphenylpyruvate in the cytosol. L-Tyrosine:2-oxoglutarate aminotransferase (EC 2.6.1.1, 2.6.1.5, 2.6.1.57), encoded by OKY83988.1 or OKY83988.1 or OKY83216.1 or OKY87440.1 or OKY83988.1 or OKY87374.1.
- Chorismate => 4-Hydroxybenzoate + Pyruvate in the cytosol. chorismate pyruvate-lyase (4-hydroxybenzoate-forming) (EC 4.1.3.40), no gene assigned.
- 4-Hydroxybenzoate + Farnesylfarnesylgeraniol => 3-Octaprenyl-4-hydroxybenzoate + PPi + H+ in the cytosol. all-trans-octaprenyl-diphosphate:4-hydroxybenzoate 3-octaprenyltransferase (EC 2.5.1.-, 2.5.1.39), no gene assigned.
- Chorismate => Isochorismate in the cytosol. Chorismate hydroxymutase (EC 5.4.4.2, 5.4.99.6), no gene assigned.
- Isochorismate + 2-Oxoglutarate + H+ => CO2 + 2-Succinyl-5-enolpyruvyl-6-hydroxy-3-cyclohexene-1-carboxylate in the cytosol. 2-succinyl-5-enolpyruvyl-6-hydroxy-3-cyclohexene-1-carboxylate synthase (EC 2.2.1.9), no gene assigned.
- 2-Succinyl-5-enolpyruvyl-6-hydroxy-3-cyclohexene-1-carboxylate => SHCHC + Pyruvate in the cytosol. 2-succinyl-6-hydroxy-2,4-cyclohexadiene-1-carboxylate synthase (EC 4.2.99.20), no gene assigned.
- SHCHC => H2O + Succinylbenzoate in the cytosol. (1R,6R)-6-hydroxy-2-succinylcyclohexa-2,4-diene-1-carboxylate hydrolyase (2-succinylbenzoate-forming) (EC 4.2.1.113), no gene assigned.
- Succinylbenzoate + ATP + CoA => PPi + AMP + H+ + Succinylbenzoyl-CoA in the cytosol. O-Succinylbenzoate:CoA ligase (AMP-forming) (EC 6.2.1.26), no gene assigned.
- 2-Octaprenyl-6-methoxyphenol + NADPH + O2 => H2O + NADP + H+ + 2-Octaprenyl-6-methoxy-1,4-benzoquinone in the cytosol. rxn03396 (EC 1.14.13.-), no gene assigned.
- 2-Octaprenyl-6-methoxy-1,4-benzoquinone + S-Adenosyl-L-methionine => S-Adenosyl-homocysteine + 2-Octaprenyl-3-methyl-6-methoxy-1,4-benzoquinone + H+ in the cytosol. rxn03397_c0 (EC 2.1.1.201), encoded by OKY87113.1.
- NADPH + O2 + H+ + 2-Octaprenyl-3-methyl-6-methoxy-1,4-benzoquinone => 2-Octaprenyl-3-methyl-5-hydroxy-6-methoxy-1,4-benzoquinone + H2O + NADP in the cytosol. 2-Octaprenyl-3-methyl-6-methoxy-1,4-benzoquinone ,NADPH2:oxygen oxidoreductase (EC 1.14.13.-), no gene assigned.

Genes: OKY87113.1, OKY83988.1, OKY83216.1, OKY87440.1, OKY87374.1